AGORA2 Enterococcus faecalis D6: Fatty acid oxidation
Organism: Enterococcus faecalis D6
5 reactions and 10 genes.

- H2O + O-Acylcarnitine <=> R total + L-Carnitine + H+ in the cytosol. O-Acylcarnitine acylhydrolase, encoded by EFLG_RS12255 or WP_002355326.1.
- Acetyl-CoA + ATP + Bicarbonate => ADP + H+ + Malonyl-CoA + phosphate in the cytosol. Acetyl Coenzyme A Carboxylase (EC 6.4.1.2), encoded by EFLG_RS15770.
- acyl carrier protein + Malonyl-CoA <=> CoA + Malonyl-[acyl-carrier protein] in the cytosol. Malonyl Coenzyme A-Acp Transacylase (EC 2.3.1.85), encoded by WP_002378665.1 or EFLG_RS15550.
- acyl carrier protein + Acetyl-CoA <=> Acetyl-ACP + CoA in the cytosol. Acetyl Coenzyme A Acp Transacylase (EC 2.3.1.38), encoded by EFLG_RS15565 and (EFLG_RS15540 or EFLG_RS05065).
- O2 + Palmitoyl-CoA (n-C16:0CoA) + All-trans-Retinol => Retinyl Palmitate + CoA + H2O in the cytosol. Palmitoyl-CoA:retinol O-acyltransferase, encoded by EFLG_RS07975 or WP_002355836.1.